Cardiolipin Biosynthesis CL(12:0/i-12:0/14:0/a-15:0) (PW194360)

Organism: Homo sapiens
Category: Metabolic

Description:
Cardiolipin (CL) is an important component of the inner mitochondrial membrane where it constitutes about 20% of the total lipid composition. It is essential for the optimal function of numerous enzymes that are involved in mitochondrial energy metabolism (Wikipedia). Cardiolipin biosynthesis occurs mainly in the mitochondria, but there also exists an alternative synthesis route for CDP-diacylglycerol that takes place in the endoplasmic reticulum. This second route may supplement this pathway. All membrane-localized enzymes are coloured dark green in the image. First, dihydroxyacetone phosphate (or glycerone phosphate) from glycolysis is used by the cytosolic enzyme glycerol-3-phosphate dehydrogenase [NAD(+)] to synthesize sn-glycerol 3-phosphate. Second, the mitochondrial outer membrane enzyme glycerol-3-phosphate acyltransferase esterifies an acyl-group to the sn-1 position of sn-glycerol 3-phosphate to form 1-acyl-sn-glycerol 3-phosphate (lysophosphatidic acid or LPA). Third, the enzyme 1-acyl-sn-glycerol-3-phosphate acyltransferase converts LPA into phosphatidic acid (PA or 1,2-diacyl-sn-glycerol 3-phosphate) by esterifying an acyl-group to the sn-2 position of the glycerol backbone. PA is then transferred to the inner mitochondrial membrane to continue cardiolipin synthesis. Fourth, magnesium-dependent phosphatidate cytidylyltransferase catalyzes the conversion of PA into CDP-diacylglycerol. Fifth, CDP-diacylglycerol--glycerol-3-phosphate 3-phosphatidyltransferase synthesizes phosphatidylglycerophosphate (PGP). Sixth, phosphatidylglycerophosphatase and protein-tyrosine phosphatase dephosphorylates PGP to form phosphatidylglycerol (PG). Last, cardiolipin synthase catalyzes the synthesis of cardiolipin by transferring a phosphatidyl group from a second CDP-diacylglycerol to PG. It requires a divalent metal cation cofactor.

Proteins:
Glycerol-3-phosphate dehydrogenase [NAD(+)], cytoplasmic (GPD1, P21695); 1-Acyl-sn-glycerol-3-phosphate acyltransferase epsilon (AGPAT5, Q9NUQ2); Phosphatidate cytidylyltransferase 2 (CDS2, O95674); CDP-diacylglycerol--glycerol-3-phosphate 3-phosphatidyltransferase, mitochondrial (PGS1, Q32NB8); Phosphatidylglycerophosphatase and protein-tyrosine phosphatase 1 (PTPMT1, Q8WUK0); Cardiolipin synthase (CRLS1, Q9UJA2); Glycerol-3-phosphate acyltransferase

Genes in the diagram:
GPAM

Metabolites:
Coenzyme A; Cytidine monophosphate; Cytidine triphosphate; Dihydroxyacetone phosphate; Glycerol 3-phosphate; Hydrogen Ion; Isododecanoyl-CoA; Lauroyl-CoA; LysoPA(12:0/0:0); NAD; NADH; PG(16:0/16:0); Phosphate; Pyrophosphate; Water

Reactions among these elements:
1. Dihydroxyacetone phosphate + NADH => Glycerol 3-phosphate + NAD; catalysed by Glycerol-3-phosphate dehydrogenase [NAD(+)], cytoplasmic (GPD1)
2. Lauroyl-CoA + Glycerol 3-phosphate => Coenzyme A + LysoPA(12:0/0:0); catalysed by Glycerol-3-phosphate acyltransferase (GPAM), glycerol-3-phosphate acyltransferase

References:
PMID 16678169, PMID 21173190, PMID 22409430, PMID 16460752